One subsystem of output_orthofinder_from_sf301 (PaulineGHG/aucomana), a genome-scale metabolic model of an organism or community that the file does not name: 3 reactions and 4 genes.

reaction | equation | compartment | EC | gene rule | PMID
methylmalonyl-CoA mutase (MCM) | (R)-methylmalonyl-CoA <=> succinyl-CoA | cytosol | - | c3498 | -
acetyl CoA carboxylase, biotin carboxylase subunit | a [biotin carboxyl-carrier-protein dimer]-N6-biotinyl-L-lysine + hydrogencarbonate + ATP => phosphate + a [carboxyl-carrier protein dimer]-N6-carboxybiotinyl-L-lysine + ADP + H+ | cytosol | - | c4012 | -
acetyl CoA carboxylase, carboxytransferase component, beta subunit | acetyl-CoA + a [carboxyl-carrier protein dimer]-N6-carboxybiotinyl-L-lysine => malonyl-CoA + a [biotin carboxyl-carrier-protein dimer]-N6-biotinyl-L-lysine | cytosol | - | (c0223) or (c2861) | -

Genes: c4012, c3498, c0223, c2861

Subsystem: 3-hydroxypropanoate cycle